# Biosynthesis of secondary metabolites - Paracoccus aestuarii (part 2 of 3)
KEGG pathway paex01110
Organism: Paracoccus aestuarii (Prokaryotes > Bacteria > Alphaproteobacteria > Paracoccus)
The steps and any description are KEGG's general ones. This genome's genes are matched to them by orthology.

Riboflavin biosynthesis, plants and bacteria, GTP => riboflavin/FMN/FAD (module M00125, partly present)
7. 6,7-Dimethyl-8-(D-ribityl)lumazine <=> Riboflavin. 2 6,7-Dimethyl-8-(D-ribityl)lumazine <=> Riboflavin + 5-Amino-6-(1-D-ribitylamino)uracil (R00066, EC 2.5.1.9). Catalysed by riboflavin synthase: JHW48_04500.
8. Riboflavin <=> FMN. ATP + Riboflavin <=> ADP + FMN (R00549, EC 2.7.1.26). Catalysed by riboflavin kinase / FMN adenylyltransferase: JHW48_08540.
9. FMN <=> FAD. ATP + FMN <=> Diphosphate + FAD (R00161, EC 2.7.7.2). Catalysed by riboflavin kinase / FMN adenylyltransferase: JHW48_08540.

Glyoxylate cycle (module M00012, partly present)
1. Acetyl-CoA + Oxaloacetate <=> Citrate. Citrate + CoA <=> Acetyl-CoA + H2O + Oxaloacetate (R00351, EC 2.3.3.1). Catalysed by citrate synthase: JHW48_02615.
2. Citrate <=> cis-Aconitate. Citrate <=> cis-Aconitate + H2O (R01325, EC 4.2.1.3). Catalysed by aconitate hydratase: acnA (JHW48_05395).
3. cis-Aconitate <=> Isocitrate. Isocitrate <=> cis-Aconitate + H2O (R01900, EC 4.2.1.3). Catalysed by aconitate hydratase: acnA.
4. Isocitrate <=> Glyoxylate. Reaction R00479. No gene is listed for this step.
5. Acetyl-CoA + Glyoxylate <=> (S)-Malate. (S)-Malate + CoA <=> Acetyl-CoA + H2O + Glyoxylate (R00472, EC 2.3.3.9). Catalysed by malate synthase: JHW48_17120.
6. (S)-Malate <=> Oxaloacetate. (S)-Malate + NAD+ <=> Oxaloacetate + NADH + H+ (R00342, EC 1.1.1.37). Catalysed by malate dehydrogenase: mdh (JHW48_10995).

Ubiquinone biosynthesis, prokaryotes, chorismate (+ polyprenyl-PP) => ubiquinol (module M00117, partly present)
1. Chorismate <=> 4-Hydroxybenzoate. Reaction R01302. No gene is listed for this step.
2. 4-Hydroxybenzoate + all-trans-Polyprenyl diphosphate <=> 4-Hydroxy-3-polyprenylbenzoate. all-trans-Polyprenyl diphosphate + 4-Hydroxybenzoate <=> 4-Hydroxy-3-polyprenylbenzoate + Diphosphate (R05000, EC 2.5.1.39). Catalysed by 4-hydroxybenzoate polyprenyltransferase: JHW48_13835.
3. 4-Hydroxy-3-polyprenylbenzoate <=> 2-Polyprenylphenol. Reaction R04985. No gene is listed for this step.
4. 2-Polyprenylphenol <=> 2-Polyprenyl-6-hydroxyphenol. Reaction R08768. No gene is listed for this step.
5. 2-Polyprenyl-6-hydroxyphenol <=> 2-Polyprenyl-6-methoxyphenol. 2-Polyprenyl-6-hydroxyphenol + S-Adenosyl-L-methionine <=> 2-Polyprenyl-6-methoxyphenol + S-Adenosyl-L-homocysteine (R08769, EC 2.1.1.222). Catalysed by 2-polyprenyl-6-hydroxyphenyl methylase / 3-demethylubiquinone-9 3-methyltransferase: ubiG (JHW48_13405).
6. 2-Polyprenyl-6-methoxyphenol <=> 2-Methoxy-6-all-trans-polyprenyl-1,4-benzoquinol. 2-Polyprenyl-6-methoxyphenol + Oxygen <=> 2-Methoxy-6-all-trans-polyprenyl-1,4-benzoquinol + H2O (R12658, EC 1.14.13.-). Catalysed by 2-octaprenyl-6-methoxyphenol hydroxylase: JHW48_00750, JHW48_02235.
7. 2-Methoxy-6-all-trans-polyprenyl-1,4-benzoquinol <=> 5-Methoxy-2-methyl-3-(all-trans-polyprenyl)benzene-1,4-diol. S-Adenosyl-L-methionine + 2-Methoxy-6-all-trans-polyprenyl-1,4-benzoquinol <=> S-Adenosyl-L-homocysteine + 5-Methoxy-2-methyl-3-(all-trans-polyprenyl)benzene-1,4-diol (R09737, EC 2.1.1.201). Catalysed by demethylmenaquinone methyltransferase / 2-methoxy-6-polyprenyl-1,4-benzoquinol methylase: ubiE (JHW48_15540).
8. 5-Methoxy-2-methyl-3-(all-trans-polyprenyl)benzene-1,4-diol <=> 3-Demethylubiquinol. Reaction R12067. No gene is listed for this step.
9. 3-Demethylubiquinol <=> Ubiquinol. S-Adenosyl-L-methionine + 3-Demethylubiquinol <=> S-Adenosyl-L-homocysteine + Ubiquinol (R12657, EC 2.1.1.64). Catalysed by 2-polyprenyl-6-hydroxyphenyl methylase / 3-demethylubiquinone-9 3-methyltransferase: ubiG.

Threonine biosynthesis, aspartate => homoserine => threonine (module M00018, partly present)
1. L-Aspartate <=> 4-Phospho-L-aspartate. Reaction R00480 (JHW48_04305, JHW48_07475), as in step 1 of module M00527.
2. 4-Phospho-L-aspartate <=> L-Aspartate 4-semialdehyde. Reaction R02291 (JHW48_00645), as in step 2 of module M00527.
3. L-Aspartate 4-semialdehyde <=> L-Homoserine. L-Homoserine + NAD+ <=> L-Aspartate 4-semialdehyde + NADH + H+ (R01773, EC 1.1.1.3). Catalysed by homoserine dehydrogenase: JHW48_08405. Alternatively: L-Homoserine + NADP+ <=> L-Aspartate 4-semialdehyde + NADPH + H+ (R01775, EC 1.1.1.3). Catalysed by homoserine dehydrogenase: JHW48_08405.
4. L-Homoserine <=> O-Phospho-L-homoserine. Reaction R01771. No gene is listed for this step.
5. O-Phospho-L-homoserine <=> L-Threonine. O-Phospho-L-homoserine + H2O <=> L-Threonine + Orthophosphate (R01466, EC 4.2.3.1). Catalysed by threonine synthase: JHW48_12600.

Ornithine-ammonia cycle (module M00978, partly present)
1. Ammonia <=> L-Glutamine. ATP + L-Glutamate + Ammonia <=> ADP + Orthophosphate + L-Glutamine (R00253, EC 6.3.1.2). Catalysed by glutamine synthetase: JHW48_04030, glnA (JHW48_10165), JHW48_11345.
2. L-Glutamine <=> Carbamoyl phosphate. 2 ATP + L-Glutamine + HCO3- + H2O <=> 2 ADP + Orthophosphate + L-Glutamate + Carbamoyl phosphate (R00575, EC 6.3.5.5). Catalysed by carbamoyl-phosphate synthase large subunit: carB (JHW48_01790); carbamoyl-phosphate synthase small subunit: carA (JHW48_12420).
3. Carbamoyl phosphate <=> L-Citrulline. Carbamoyl phosphate + L-Ornithine <=> Orthophosphate + L-Citrulline (R01398, EC 2.1.3.3). Catalysed by ornithine carbamoyltransferase: argF (JHW48_02975).
4. L-Citrulline <=> N-(L-Arginino)succinate. ATP + L-Citrulline + L-Aspartate <=> AMP + Diphosphate + N-(L-Arginino)succinate (R01954, EC 6.3.4.5). Catalysed by argininosuccinate synthase: JHW48_13300.
5. N-(L-Arginino)succinate <=> L-Arginine. N-(L-Arginino)succinate <=> Fumarate + L-Arginine (R01086, EC 4.3.2.1). Catalysed by argininosuccinate lyase: argH (JHW48_13510).
6. L-Arginine <=> CO2 + Ammonia. Reaction R13308. No gene is listed for this step.

Phenylalanine biosynthesis, chorismate => phenylpyruvate => phenylalanine (module M00024, partly present)
1. Chorismate <=> Prephenate (R01715, EC 5.4.99.5). Catalysed by chorismate mutase: JHW48_12310.
2. Prephenate <=> Phenylpyruvate. Prephenate <=> Phenylpyruvate + H2O + CO2 (R01373, EC 4.2.1.51). Catalysed by prephenate dehydratase: JHW48_10540.
3. Phenylpyruvate <=> L-Phenylalanine. L-Phenylalanine + 2-Oxoglutarate <=> Phenylpyruvate + L-Glutamate (R00694, EC 2.6.1.1, 2.6.1.9). Catalysed by aspartate aminotransferase: JHW48_06790; aspartate aminotransferase: JHW48_13850; histidinol-phosphate aminotransferase: JHW48_02045, JHW48_05675.

Pantothenate biosynthesis, valine/L-aspartate => pantothenate (module M00119, partly present)
1. L-Valine <=> 3-Methyl-2-oxobutanoic acid. Reaction R01214 (JHW48_01615), as in step 5 of module M00019.
2. 3-Methyl-2-oxobutanoic acid <=> 2-Dehydropantoate. 5,10-Methylenetetrahydrofolate + 3-Methyl-2-oxobutanoic acid + H2O <=> Tetrahydrofolate + 2-Dehydropantoate (R01226, EC 2.1.2.11). Catalysed by 3-methyl-2-oxobutanoate hydroxymethyltransferase: panB (JHW48_06270).
3. 2-Dehydropantoate <=> (R)-Pantoate. Reaction R02472. No gene is listed for this step.
4. New starting compound: L-Aspartate <=> beta-Alanine. Reaction R00489. No gene is listed for this step.
5. (R)-Pantoate + beta-Alanine <=> Pantothenate. ATP + (R)-Pantoate + beta-Alanine <=> AMP + Diphosphate + Pantothenate (R02473, EC 6.3.2.1). Catalysed by pantoate--beta-alanine ligase: JHW48_06265.

Lutein biosynthesis, plants, lycopene => lutein (module M01040, partly present)
1. Lycopene <=> delta-Carotene. Reaction R06963. No gene is listed for this step.
2. delta-Carotene <=> alpha-Carotene (R06962, EC 5.5.1.19). Catalysed by lycopene beta-cyclase: crtY.
3. alpha-Carotene <=> Zeinoxanthin. alpha-Carotene + 2 Reduced ferredoxin + H+ + Oxygen <=> Zeinoxanthin + 2 Oxidized ferredoxin + H2O (R07530, EC 1.14.15.24). Catalysed by beta-carotene 3-hydroxylase: JHW48_06575.
4. Zeinoxanthin <=> Lutein. Reaction R07531. No gene is listed for this step.

Further reactions
  3-Oxo-OPC8-CoA <=> OPC6-CoA. OPC6-CoA + Acetyl-CoA <=> CoA + 3-Oxo-OPC8-CoA (R07891, EC 2.3.1.16). Catalysed by acetyl-CoA acyltransferase: JHW48_14040.
  3-Oxo-OPC6-CoA <=> OPC4-CoA. OPC4-CoA + Acetyl-CoA <=> CoA + 3-Oxo-OPC6-CoA (R07895, EC 2.3.1.16). Catalysed by acetyl-CoA acyltransferase: JHW48_14040.
  3-Oxo-OPC4-CoA <=> (+)-7-Isojasmonic acid CoA. (+)-7-Isojasmonic acid CoA + Acetyl-CoA <=> CoA + 3-Oxo-OPC4-CoA (R07899, EC 2.3.1.16). Catalysed by acetyl-CoA acyltransferase: JHW48_14040.
  Acetyl-CoA <=> Acetoacetyl-CoA. 2 Acetyl-CoA <=> CoA + Acetoacetyl-CoA (R00238, EC 2.3.1.16, 2.3.1.9). Catalysed by acetyl-CoA C-acetyltransferase: JHW48_01405, JHW48_04725, JHW48_11420, JHW48_12015, JHW48_13525, JHW48_14040, bktB (JHW48_15130).
  (5S,6S)-6-Amino-5-hydroxycyclohexa-1,3-diene-1-carboxylate <=> (1R,6S)-6-Amino-5-oxocyclohex-2-ene-1-carboxylate (R09707, EC 5.3.3.17). Catalysed by trans-2,3-dihydro-3-hydroxyanthranilate isomerase: JHW48_04050.
  1,4-Dihydroxy-2-naphthoyl-CoA <=> 1,4-Dihydroxy-2-naphthoate. 1,4-Dihydroxy-2-naphthoyl-CoA + H2O <=> 1,4-Dihydroxy-2-naphthoate + CoA (R07262, EC 3.1.2.28). Catalysed by 1,4-dihydroxy-2-naphthoyl-CoA hydrolase: JHW48_06460.
  Demethylmenaquinol <=> Menaquinol. Demethylmenaquinol + S-Adenosyl-L-methionine <=> Menaquinol + S-Adenosyl-L-homocysteine (R09736, EC 2.1.1.163). Catalysed by demethylmenaquinone methyltransferase / 2-methoxy-6-polyprenyl-1,4-benzoquinol methylase: ubiE.
  D-Fructose 6-phosphate <=> D-Mannose 6-phosphate. D-Mannose 6-phosphate <=> D-Fructose 6-phosphate (R00772, EC 5.3.1.8). Catalysed by mannose-1-phosphate guanylyltransferase / mannose-6-phosphate isomerase: JHW48_10740.
  D-Mannose 6-phosphate <=> D-Mannose 1-phosphate (R01818, EC 5.4.2.8). Catalysed by phosphomannomutase: JHW48_01320.
  D-Mannose 1-phosphate <=> GDP-mannose. GTP + D-Mannose 1-phosphate <=> Diphosphate + GDP-mannose (R00885, EC 2.7.7.13). Catalysed by mannose-1-phosphate guanylyltransferase / mannose-6-phosphate isomerase: JHW48_10740.
  Glycine <=> 5-Aminolevulinate. Succinyl-CoA + Glycine <=> 5-Aminolevulinate + CoA + CO2 (R00830, EC 2.3.1.37). Catalysed by 5-aminolevulinate synthase: hemA (JHW48_04230).
  Uroporphyrinogen III <=> Precorrin 2. 2 S-Adenosyl-L-methionine + Uroporphyrinogen III <=> 2 S-Adenosyl-L-homocysteine + Precorrin 2 (R03194, EC 2.1.1.107). Catalysed by uroporphyrin-III C-methyltransferase: cobA (JHW48_01490).
  Anthranilate <=> Anthraniloyl-CoA. ATP + Anthranilate + CoA <=> AMP + Diphosphate + Anthraniloyl-CoA (R00982, EC 6.2.1.32). Catalysed by 2-aminobenzoate-CoA ligase: JHW48_01675.
  Anthraniloyl-CoA <=> 2-Methylquinolin-4-ol. Anthraniloyl-CoA + 2 Malonyl-CoA <=> 2-Methylquinolin-4-ol + 3 CO2 + 3 CoA (R12049, EC 2.3.1.-). Catalysed by acyl carrier protein: JHW48_02490, JHW48_09160.
  Indoleglycerol phosphate <=> Indole. Indoleglycerol phosphate <=> Indole + D-Glyceraldehyde 3-phosphate (R02340, EC 4.2.1.20). Catalysed by tryptophan synthase alpha chain: JHW48_08220; tryptophan synthase beta chain: trpB.
  L-Methionine <=> S-Adenosyl-L-methionine. Orthophosphate + Diphosphate + S-Adenosyl-L-methionine <=> ATP + L-Methionine + H2O (R00177, EC 2.5.1.6). Catalysed by S-adenosylmethionine synthetase: JHW48_08750.
  dTDP-glucose <=> dTDP-4-oxo-6-deoxy-D-glucose. dTDP-glucose <=> dTDP-4-oxo-6-deoxy-D-glucose + H2O (R06513, EC 4.2.1.46). Catalysed by dTDP-glucose 4,6-dehydratase: rfbB (JHW48_00050).
  dTDP-4-oxo-6-deoxy-D-glucose <=> dTDP-4-dehydro-beta-L-rhamnose (R06514, EC 5.1.3.13). Catalysed by dTDP-4-dehydrorhamnose 3,5-epimerase: rfbC (JHW48_00055).
  L-Arogenate <=> L-Tyrosine. L-Arogenate + NAD+ <=> L-Tyrosine + CO2 + NADH + H+ (R00732, EC 1.3.1.43). Catalysed by cyclohexadieny/prephenate dehydrogenase: JHW48_05670.
  L-Arogenate <=> L-Phenylalanine. L-Arogenate <=> L-Phenylalanine + H2O + CO2 (R00691, EC 4.2.1.51). Catalysed by prephenate dehydratase: JHW48_10540.
  3-Dehydroshikimate <=> 3,4-Dihydroxybenzoate. 3-Dehydroshikimate <=> 3,4-Dihydroxybenzoate + H2O (R01627, EC 4.2.1.118). Catalysed by 3-dehydroshikimate dehydratase: JHW48_17340.
  N8,N'8-Citryl-bis(spermidine) => N1-(3,4-Dihydroxybenzoyl)-N8,N'8-citryl-bis(spermidine). N8,N'8-Citryl-bis(spermidine) + 3,4-Dihydroxybenzoyl-[aryl-carrier protein] <=> N1-(3,4-Dihydroxybenzoyl)-N8,N'8-citryl-bis(spermidine) + Aryl-carrier protein (R12600). Catalysed by petrobactin synthase: JHW48_16805.
  N-Citryl-spermidine + 3,4-Dihydroxybenzoyl-[aryl-carrier protein] => N1-(3,4-Dihydroxybenzoyl)-N8-citryl spermidine. N-Citryl-spermidine + 3,4-Dihydroxybenzoyl-[aryl-carrier protein] <=> N1-(3,4-Dihydroxybenzoyl)-N8-citryl spermidine + Aryl-carrier protein (R12597). Catalysed by petrobactin synthase: JHW48_16805.
  N1-(3,4-Dihydroxybenzoyl)-N8,N'8-citryl-bis(spermidine) => Petrobactin. N1-(3,4-Dihydroxybenzoyl)-N8,N'8-citryl-bis(spermidine) + 3,4-Dihydroxybenzoyl-[aryl-carrier protein] <=> Petrobactin + Aryl-carrier protein (R12601). Catalysed by petrobactin synthase: JHW48_16805.
  L-Glutamate + L-Cysteine => gamma-L-Glutamyl-L-cysteine. ATP + L-Glutamate + L-Cysteine <=> ADP + Orthophosphate + gamma-L-Glutamyl-L-cysteine (R00894, EC 6.3.2.2). Catalysed by glutamate---cysteine ligase: JHW48_02155.
  trans,trans-Farnesyl diphosphate <=> di-trans,poly-cis-Undecaprenyl diphosphate. trans,trans-Farnesyl diphosphate + 8 Isopentenyl diphosphate <=> di-trans,poly-cis-Undecaprenyl diphosphate + 8 Diphosphate (R06447, EC 2.5.1.31). Catalysed by undecaprenyl diphosphate synthase: uppS (JHW48_07390).
  trans,trans-Farnesyl diphosphate <=> all-trans-Octaprenyl diphosphate. trans,trans-Farnesyl diphosphate + 5 Isopentenyl diphosphate <=> all-trans-Octaprenyl diphosphate + 5 Diphosphate (R09248, EC 2.5.1.90). Catalysed by octaprenyl-diphosphate synthase: JHW48_13550.
  Acyl-carrier protein + Malonyl-CoA <=> Malonyl-[acyl-carrier protein]. Malonyl-CoA + Acyl-carrier protein <=> CoA + Malonyl-[acyl-carrier protein] (R01626, EC 2.3.1.39). Catalysed by [acyl-carrier-protein] S-malonyltransferase: fabD (JHW48_02480).
  Acetyl-CoA <=> Malonyl-CoA. ATP + Acetyl-CoA + HCO3- <=> ADP + Orthophosphate + Malonyl-CoA (R00742, EC 6.4.1.2). Catalysed by acetyl-CoA carboxylase, biotin carboxylase subunit: accC (JHW48_09375); acetyl-CoA carboxylase carboxyl transferase subunit alpha: JHW48_13465; acetyl-CoA carboxylase carboxyl transferase subunit beta: JHW48_14580; acetyl-CoA/propionyl-CoA/long-chain acyl-CoA carboxylase, biotin carboxylase, biotin carboxyl carrier protein: JHW48_17825.
  Acetaldehyde <=> Acetate. Acetaldehyde + NAD+ + H2O <=> Acetate + NADH + H+ (R00710, EC 1.2.1.3). Catalysed by aldehyde dehydrogenase (NAD+): JHW48_12805, JHW48_14210, JHW48_15240.
  Acetate <=> Acetyl-CoA. ATP + Acetate + CoA <=> AMP + Diphosphate + Acetyl-CoA (R00235, EC 6.2.1.1). Catalysed by acetyl-CoA synthetase: acs (JHW48_08170), JHW48_10105, JHW48_11990.
  Propanoyl-CoA + Acetyl-CoA <=> 2-Methylacetoacetyl-CoA. Propanoyl-CoA + Acetyl-CoA <=> CoA + 2-Methylacetoacetyl-CoA (R00927, EC 2.3.1.16). Catalysed by acetyl-CoA acyltransferase: JHW48_14040.
  cis-beta-D-Glucosyl-2-hydroxycinnamate <=> cis-2-Hydroxycinnamate. cis-beta-D-Glucosyl-2-hydroxycinnamate + H2O <=> cis-2-Hydroxycinnamate + D-Glucose (R04998, EC 3.2.1.21). Catalysed by beta-glucosidase: JHW48_10230, JHW48_10450.
  Acetaldehyde <=> Acetate. Acetaldehyde + NADP+ + H2O <=> Acetate + NADPH + H+ (R00711, EC 1.2.1.-). Catalysed by aldehyde dehydrogenase: JHW48_15440.
  Malonyl-CoA <=> Dodecanoyl-[acyl-carrier protein]. Malonyl-CoA + Acetyl-CoA <=> Dodecanoyl-[acyl-carrier protein] (R11671). Catalysed by 3-oxoacyl-[acyl-carrier protein] reductase: fabG (JHW48_02485), JHW48_15375; enoyl-[acyl-carrier protein] reductase I: JHW48_06195, fabI (JHW48_09755); [acyl-carrier-protein] S-malonyltransferase: fabD.
  4-Hydroxybenzoyl-CoA <=> 4-Hydroxybenzoate. 4-Hydroxybenzoyl-CoA + H2O <=> 4-Hydroxybenzoate + CoA (R01301, EC 3.1.2.23). Catalysed by 4-hydroxybenzoyl-CoA thioesterase: JHW48_01685.
  L-Aspartate <=> Oxaloacetate. L-Aspartate + 2-Oxoglutarate <=> Oxaloacetate + L-Glutamate (R00355, EC 2.6.1.1). Catalysed by aspartate aminotransferase: JHW48_06790; aspartate aminotransferase: JHW48_13850.
  Oxaloacetate <=> Phosphoenolpyruvate. ATP + Oxaloacetate <=> ADP + Phosphoenolpyruvate + CO2 (R00341, EC 4.1.1.49). Catalysed by phosphoenolpyruvate carboxykinase (ATP): JHW48_02980.
  Pyruvate <=> Phosphoenolpyruvate. ATP + Pyruvate <=> ADP + Phosphoenolpyruvate (R00200, EC 2.7.1.40). Catalysed by pyruvate kinase: pyk (JHW48_11705).
  Pyruvate <=> Acetyl-CoA. Pyruvate + CoA + NAD+ <=> Acetyl-CoA + CO2 + NADH + H+ (R00209, EC 1.2.1.104). Catalysed by pyruvate dehydrogenase E1 component subunit alpha: pdhA (JHW48_12265); pyruvate dehydrogenase E1 component subunit beta: JHW48_12270; pyruvate dehydrogenase E1 component: JHW48_06000; dihydrolipoyl dehydrogenase: lpdA, JHW48_17260; pyruvate dehydrogenase E2 component (dihydrolipoyllysine-residue acetyltransferase): JHW48_12275.
  Sinapyl alcohol <=> Syringyl lignin (R03919, EC 1.11.1.21). Catalysed by catalase-peroxidase: katG (JHW48_05230).
  L-Tyrosine <=> 3-(4-Hydroxyphenyl)pyruvate. L-Tyrosine + 2-Oxoglutarate <=> 3-(4-Hydroxyphenyl)pyruvate + L-Glutamate (R00734, EC 2.6.1.1, 2.6.1.9). Catalysed by aspartate aminotransferase: JHW48_06790; aspartate aminotransferase: JHW48_13850; histidinol-phosphate aminotransferase: JHW48_02045, JHW48_05675.
  Coniferyl alcohol <=> Guaiacyl lignin (R02596, EC 1.11.1.21). Catalysed by catalase-peroxidase: katG.
  4-Coumaryl alcohol <=> p-Hydroxyphenyl lignin (R04007, EC 1.11.1.21). Catalysed by catalase-peroxidase: katG.
  all-trans-Neurosporene <=> beta-Zeacarotene (R04801, EC 5.5.1.19). Catalysed by lycopene beta-cyclase: crtY.
  Dimethylallyl diphosphate <=> tRNA containing 6-isopentenyladenosine. Dimethylallyl diphosphate + tRNA adenine <=> Diphosphate + tRNA containing 6-isopentenyladenosine (R01122, EC 2.5.1.75). Catalysed by tRNA dimethylallyltransferase: miaA (JHW48_07370).
  Dimethylallyl diphosphate <=> 1-Hydroxy-2-methyl-2-butenyl 4-diphosphate. Dimethylallyl diphosphate + 2 Oxidized ferredoxin + H2O <=> 1-Hydroxy-2-methyl-2-butenyl 4-diphosphate + 2 Reduced ferredoxin + 2 H+ (R08210, EC 1.17.7.4). Catalysed by 4-hydroxy-3-methylbut-2-en-1-yl diphosphate reductase: ispH.
  Isochorismate <=> Salicylate. Isochorismate <=> Salicylate + Pyruvate (R06602, EC 4.2.99.21). Catalysed by isochorismate pyruvate lyase: JHW48_12670.
  L-Valine <=> 3-Methyl-2-oxobutanoic acid. L-Valine + H2O + NAD+ <=> 3-Methyl-2-oxobutanoic acid + Ammonia + NADH + H+ (R01434, EC 1.4.1.9). Catalysed by leucine dehydrogenase: JHW48_11055.
  L-Isoleucine <=> (S)-3-Methyl-2-oxopentanoic acid. L-Isoleucine + NAD+ + H2O <=> (S)-3-Methyl-2-oxopentanoic acid + Ammonia + NADH + H+ (R02196, EC 1.4.1.9). Catalysed by leucine dehydrogenase: JHW48_11055.
  2-Oxoglutarate <=> Succinyl-CoA. 2-Oxoglutarate + CoA + NAD+ <=> Succinyl-CoA + CO2 + NADH + H+ (R08549, EC 1.2.1.105). Catalysed by 2-oxoglutarate dehydrogenase E1 component: JHW48_11015; dihydrolipoyl dehydrogenase: lpdA, JHW48_17260; 2-oxoglutarate dehydrogenase E2 component (dihydrolipoamide succinyltransferase): odhB (JHW48_11020).
  L-Glutamate <=> 2-Oxoglutarate. 2 L-Glutamate + NADP+ <=> L-Glutamine + 2-Oxoglutarate + NADPH + H+ (R00114, EC 1.4.1.13). Catalysed by glutamate synthase (NADPH) large chain: gltB (JHW48_01465); glutamate synthase (NADPH) small chain: JHW48_01455.
  L-Glutamate <=> L-Glutamyl 5-phosphate. ATP + L-Glutamate <=> ADP + L-Glutamyl 5-phosphate (R00239, EC 2.7.2.11). Catalysed by glutamate 5-kinase: JHW48_08940.
  L-Glutamate <=> N-Acetyl-L-glutamate. Acetyl-CoA + L-Glutamate <=> CoA + N-Acetyl-L-glutamate (R00259, EC 2.3.1.1). Catalysed by glutamate N-acetyltransferase / amino-acid N-acetyltransferase: argJ (JHW48_05220).
  N-Acetyl-L-glutamate <=> N-Acetyl-L-glutamate 5-phosphate. ATP + N-Acetyl-L-glutamate <=> ADP + N-Acetyl-L-glutamate 5-phosphate (R02649, EC 2.7.2.8). Catalysed by acetylglutamate kinase: argB (JHW48_03675).
  L-Glutamate + L-Aspartate 4-semialdehyde <=> 2-Oxoglutarate + L-2,4-Diaminobutanoate (R06977, EC 2.6.1.76). Catalysed by diaminobutyrate-2-oxoglutarate transaminase: ectB (JHW48_07485).
  Uroporphyrinogen I <=> Coproporphyrinogen I. Uroporphyrinogen I <=> Coproporphyrinogen I + 4 CO2 (R04972, EC 4.1.1.37). Catalysed by uroporphyrinogen decarboxylase: JHW48_09830.
  Heme <=> Heme O. Heme + H2O + trans,trans-Farnesyl diphosphate <=> Heme O + Diphosphate (R07411, EC 2.5.1.141). Catalysed by heme o synthase: JHW48_12625.
  Heme O <=> Heme A. Heme O + H2O + 2 Acceptor <=> Heme A + 2 Reduced acceptor (R07412, EC 1.17.99.9). Catalysed by heme a synthase: JHW48_10845.
  3-Phospho-D-glycerate <=> 3-Phospho-D-glyceroyl phosphate. ATP + 3-Phospho-D-glycerate <=> ADP + 3-Phospho-D-glyceroyl phosphate (R01512, EC 2.7.2.3). Catalysed by phosphoglycerate kinase: JHW48_08390.
  3-Phospho-D-glycerate <=> 3-Phosphonooxypyruvate. 3-Phospho-D-glycerate + NAD+ <=> 3-Phosphonooxypyruvate + NADH + H+ (R01513, EC 1.1.1.95). Catalysed by D-3-phosphoglycerate dehydrogenase / 2-oxoglutarate reductase: JHW48_01430.
  L-Serine <=> Pyruvate. L-Serine <=> Pyruvate + Ammonia (R00220, EC 4.3.1.17, 4.3.1.19). Catalysed by L-serine dehydratase: JHW48_11495; threonine dehydratase: ilvA (JHW48_13310).
  L-Serine <=> O-Phospho-L-serine. O-Phospho-L-serine + H2O <=> L-Serine + Orthophosphate (R00582, EC 3.1.3.3). Catalysed by phosphoserine phosphatase: serB (JHW48_00950).
  O-Phospho-L-serine <=> 3-Phosphonooxypyruvate. O-Phospho-L-serine + 2-Oxoglutarate <=> 3-Phosphonooxypyruvate + L-Glutamate (R04173, EC 2.6.1.52). Catalysed by phosphoserine aminotransferase: JHW48_01435.
  L-Cystathionine <=> L-Homocysteine. L-Cystathionine + H2O <=> L-Homocysteine + Ammonia + Pyruvate (R01286, EC 4.4.1.13). Catalysed by cysteine-S-conjugate beta-lyase: JHW48_13460.
  L-Homocysteine <=> L-Methionine. 5-Methyltetrahydrofolate + L-Homocysteine <=> Tetrahydrofolate + L-Methionine (R00946, EC 2.1.1.13). Catalysed by 5-methyltetrahydrofolate--homocysteine methyltransferase: bmt (JHW48_02310), JHW48_09120, metH (JHW48_09125).
  2-(2'-Methylthio)ethylmalic acid <=> 3-(2'-Methylthio)ethylmalic acid (R08620, EC 4.2.1.170). Catalysed by 3-isopropylmalate/(R)-2-methylmalate dehydratase large subunit: leuC.
  2-Oxo-5-methylthiopentanoic acid <=> Homomethionine. 2-Oxo-5-methylthiopentanoic acid + L-Amino acid <=> Homomethionine + 2-Oxo acid (R08622, EC 2.6.1.-). Catalysed by branched-chain amino acid aminotransferase: JHW48_01615.
  D-Glycerate <=> 2-Phospho-D-glycerate. D-Glycerate + ATP <=> 2-Phospho-D-glycerate + ADP (R08572, EC 2.7.1.165). Catalysed by glycerate 2-kinase: JHW48_11155.
  2-Phospho-D-glycerate <=> Phosphoenolpyruvate. 2-Phospho-D-glycerate <=> Phosphoenolpyruvate + H2O (R00658, EC 4.2.1.11). Catalysed by enolase 1/2/3: eno (JHW48_08920).
  2-Phospho-D-glycerate <=> 3-Phospho-D-glycerate (R01518, EC 5.4.2.12). Catalysed by 2,3-bisphosphoglycerate-independent phosphoglycerate mutase: JHW48_14355.
  Ammonia <=> L-Glutamine. L-Glutamine + H2O <=> L-Glutamate + Ammonia (R00256, EC 3.5.1.2, 6.3.5.5). Catalysed by carbamoyl-phosphate synthase large subunit: carB; carbamoyl-phosphate synthase small subunit: carA; phosphoribosylformylglycinamidine synthase subunit PurQ / glutaminase: purQ (JHW48_03455).
  L-Proline <=> (S)-1-Pyrroline-5-carboxylate. L-Proline + NAD+ <=> (S)-1-Pyrroline-5-carboxylate + NADH + H+ (R01248, EC 1.5.1.2). Catalysed by pyrroline-5-carboxylate reductase: JHW48_04075.
  L-Proline <=> (S)-1-Pyrroline-5-carboxylate. L-Proline + NADP+ <=> (S)-1-Pyrroline-5-carboxylate + NADPH + H+ (R01251, EC 1.5.1.2). Catalysed by pyrroline-5-carboxylate reductase: JHW48_04075.
  L-Proline <=> (S)-1-Pyrroline-5-carboxylate. L-Proline + Quinone <=> (S)-1-Pyrroline-5-carboxylate + Hydroquinone (R01253, EC 1.5.5.2). Catalysed by RHH-type transcriptional regulator, proline utilization regulon repressor / proline dehydrogenase / delta 1-pyrroline-5-carboxylate dehydrogenase: putA (JHW48_17705).
  ATP + Glycerol <=> ADP + sn-Glycerol 3-phosphate (R00847, EC 2.7.1.30). Catalysed by glycerol kinase: glpK (JHW48_17090).
  Links D-Glyceraldehyde and D-Glycerate. D-Glyceraldehyde + NAD+ + H2O <=> D-Glycerate + NADH + H+ (R01752, EC 1.2.1.3). Catalysed by aldehyde dehydrogenase (NAD+): JHW48_12805, JHW48_14210, JHW48_15240.
  Phosphatidate <=> CDP-diacylglycerol. CTP + Phosphatidate <=> Diphosphate + CDP-diacylglycerol (R01799, EC 2.7.7.41). Catalysed by phosphatidate cytidylyltransferase: JHW48_07395.
  CDP-diacylglycerol <=> Phosphatidylcholine. CDP-diacylglycerol + Choline <=> CMP + Phosphatidylcholine (R05794, EC 2.7.8.24). Catalysed by phosphatidylcholine synthase: JHW48_02780.
  Phosphatidate <=> 1-Acyl-sn-glycerol 3-phosphate. Phosphatidate + CoA <=> 1-Acyl-sn-glycerol 3-phosphate + Acyl-CoA (R02241, EC 2.3.1.51). Catalysed by 1-acyl-sn-glycerol-3-phosphate acyltransferase: JHW48_13475.
  ADP <=> ATP. ATP + NDP <=> ADP + Nucleoside triphosphate (R00331, EC 2.7.4.6). Catalysed by nucleoside-diphosphate kinase: ndk (JHW48_02475).
  L-Glutamate 5-semialdehyde <=> L-Glutamyl 5-phosphate. L-Glutamate 5-semialdehyde + Orthophosphate + NADP+ <=> L-Glutamyl 5-phosphate + NADPH + H+ (R03313, EC 1.2.1.41). Catalysed by glutamate-5-semialdehyde dehydrogenase: JHW48_06620.
  N-Acetyl-L-glutamate 5-semialdehyde <=> N-Acetyl-L-glutamate 5-phosphate. N-Acetyl-L-glutamate 5-semialdehyde + Orthophosphate + NADP+ <=> N-Acetyl-L-glutamate 5-phosphate + NADPH + H+ (R03443, EC 1.2.1.38). Catalysed by N-acetyl-gamma-glutamyl-phosphate reductase: JHW48_00690, argC (JHW48_15425).
  L-Ornithine <=> Putrescine. L-Ornithine <=> Putrescine + CO2 (R00670, EC 4.1.1.17). Catalysed by ornithine decarboxylase: JHW48_02195.
  L-Ornithine <=> L-Proline. L-Ornithine <=> L-Proline + Ammonia (R00671, EC 4.3.1.12). Catalysed by ornithine cyclodeaminase: JHW48_03065.
  sn-Glycerol 3-phosphate <=> Glycerone phosphate. sn-Glycerol 3-phosphate + NAD+ <=> Glycerone phosphate + NADH + H+ (R00842, EC 1.1.1.94). Catalysed by glycerol-3-phosphate dehydrogenase (NAD(P)+): JHW48_13985.
  sn-Glycerol 3-phosphate <=> Glycerone phosphate. sn-Glycerol 3-phosphate + NADP+ <=> Glycerone phosphate + NADPH + H+ (R00844, EC 1.1.1.94). Catalysed by glycerol-3-phosphate dehydrogenase (NAD(P)+): JHW48_13985.
